SRR9205621.asm1 (Gibbons-Lab/2021_microbiome_course_data): Fatty acid activation
Organism: an organism or community that the file does not name
5 reactions and 5 genes.
The model file names no subsystems; reactions are grouped by the subsystem or pathway that their identifiers have in BiGG, VMH, KEGG or MetaCyc, so a group may be only a fragment of its pathway.

reaction | equation | compartment | EC | gene rule | PMID
Fatty acid  CoA ligase  hexadecanoate | ATP + CoA + Hexadecanoate (n-C16:0) => AMP + Palmitoyl-CoA (n-C16:0CoA) + Diphosphate | cytosol | 6.2.1.3 | k141_15_28 or k141_22_32 or k141_24_73 or k141_43_121 or k141_46_53 | -
Fatty acid  CoA ligase  hexadecenoate | ATP + CoA + Hexadecenoate (n-C16:1) => AMP + Hexadecenoyl-CoA (n-C16:1CoA) + Diphosphate | cytosol | - | k141_15_28 or k141_22_32 or k141_24_73 or k141_43_121 or k141_46_53 | -
Fatty acid  CoA ligase  octadecanoate | ATP + CoA + Octadecanoate (n-C18:0) => AMP + Diphosphate + Stearoyl-CoA (n-C18:0CoA) | cytosol | 6.2.1.3 | k141_15_28 or k141_22_32 or k141_24_73 or k141_43_121 | -
Fatty acid  CoA ligase  octadecenoate | ATP + CoA + Octadecenoate (n-C18:1) => AMP + Octadecenoyl-CoA (n-C18:1CoA) + Diphosphate | cytosol | - | k141_15_28 or k141_22_32 or k141_24_73 or k141_43_121 or k141_46_53 | -
Fatty-acid--CoA ligase (octanoate) | ATP + CoA + Octanoate (n-C8:0) => AMP + Octanoyl-CoA (n-C8:0CoA) + Diphosphate | cytosol | 6.2.1.3 | k141_15_28 or k141_24_73 or k141_43_121 | -